Arginine and proline metabolism in Bacteroides sp. 1_1_30
Subsystem of AGORA 1.03 Bacteroides sp. 1_1_30, a genome-scale metabolic model of Bacteroides sp. 1_1_30. It holds 18 reactions and 19 genes.

reaction | equation | compartment | EC | gene rule | PMID
N-acetylornithine carbamoyltransferase | N(2)-acetyl-L-ornithine + Carbamoyl phosphate -> N-Acetyl-L-citrulline + phosphate | cytosol | - | 457387.3.peg.4544 | -
acetylornithine transaminase | N(2)-acetyl-L-ornithine + 2-Oxoglutarate <-> 2-acetamido-5-oxopentanoate + L-glutamate(1-) | cytosol | 2.6.1.11 | 457387.3.peg.4577 | -
glutamate 5-kinase | ATP + L-glutamate(1-) -> ADP + L-Glutamate 5-phosphate | cytosol | 2.7.2.11 | 457387.3.peg.4547 | -
Glutamate-5-semialdehyde dehydrogenase, reversible | L-Glutamate 5-phosphate + H+ + NADPH <-> L-Glutamate 5-semialdehyde + NADP+ + phosphate | cytosol | - | 457387.3.peg.4545 | -
ornithine transacetylase | N(2)-acetyl-L-ornithine + L-glutamate(1-) <-> N-acetyl-L-glutamate(2-) + Ornithine | cytosol | 2.3.1.35 | 457387.3.peg.2597 | -
acetylglutamate kinase | N-acetyl-L-glutamate(2-) + ATP -> N-acetyl-L-gamma-glutamyl phosphate(3-) + ADP | cytosol | 2.7.2.8 | 457387.3.peg.2490 | -
putative succinylornthine synthesis (hypothetical reaction) | Ornithine + Succinate -> H2O + N2-Succinyl-L-ornithine | cytosol | - | - | -
N-succinyl-L-ornithine transcarbamylase | Carbamoyl phosphate + N2-Succinyl-L-ornithine -> phosphate + N-succinyl-L-citrulline | cytosol | - | - | -
N-succinyl-L-citrulline desuccinylase (spontaneous) | H2O + N-succinyl-L-citrulline -> L-citrulline + H+ + Succinate | cytosol | - | - | -
arginine decarboxylase | L-argininium(1+) + H+ -> agmatinium(2+) + CO2 | cytosol | 4.1.1.19 | 457387.3.peg.2489 | -
Agmantine deiminase | agmatinium(2+) + H2O -> N-Carbamoylputrescine + Ammonium | cytosol | - | 457387.3.peg.235 | -
L-Erythro-4-Hydroxyglutamate:2-Oxoglutarate Aminotransferase | 2-Oxoglutarate + erythro-4-hydroxy-L-glutamate(1-) -> 4-hydroxy-2-oxoglutarate(2-) + L-glutamate(1-) | cytosol | 2.6.1.23 | 457387.3.peg.1897 or 457387.3.peg.4139 or 457387.3.peg.4548 or 457387.3.peg.622 or 457387.3.peg.802 or 457387.3.peg.830 | -
2-dehydro-3-deoxy-phosphogluconate aldolase | 4-hydroxy-2-oxoglutarate(2-) <-> glyoxylate + pyruvate | cytosol | 4.1.3.16, 4.1.3.42 | 457387.3.peg.725 | -
methylthioadenosine nucleosidase | 5-Methylthioadenosine + H2O -> 5-Methylthio-D-ribose + Adenine | cytosol | 3.2.2.16, 3.2.2.9 | 457387.3.peg.3767 | -
L-ProlineNADP+ 5-oxidoreductase | NADP+ + L-proline <-> 1-Pyrroline-5-carboxylate + 2 H+ + NADPH | cytosol | - | 457387.3.peg.4433 or 457387.3.peg.4576 | -
L-ProlineNAD+ 5-Oxidoreductase | NAD+ + L-proline -> 1-Pyrroline-5-carboxylate + 2 H+ + NADH | cytosol | 1.5.1.2, 1.5.99.8 | 457387.3.peg.4433 or 457387.3.peg.4576 | -
Spermidine acetyltransferase | Acetyl-CoA + Spermidine -> N(1)-acetylspermidinium(2+) + CoA + H+ | cytosol | 2.3.1.57 | 457387.3.peg.624 | -
Spermidine acetyltransferase (N8) | Acetyl-CoA + Spermidine -> CoA + H+ + N(8)-acetylspermidinium(2+) | cytosol | 2.3.1.57, 2.6.1.29 | 457387.3.peg.624 | -